SRR9219854.asm1 (Gibbons-Lab/2021_microbiome_course_data): ATP-driven transport
Organism: an organism or community that the file does not name
13 reactions and 17 genes.
The model file names no subsystems; reactions are grouped by the subsystem or pathway that their identifiers have in BiGG, VMH, KEGG or MetaCyc, so a group may be only a fragment of its pathway.

1. L-arginine transport via ABC system (ARGabc), EC 3.6.3.21
   L-Arginine [extracellular space] + ATP [cytosol] + H2O [cytosol] → ADP [cytosol] + L-Arginine [cytosol] + H+ [cytosol] + Phosphate [cytosol]
   Genes: k141_119_52 or k141_251_117 or k141_251_118 or k141_53_132 or (k141_119_51 and k141_119_52) or (k141_119_50 and k141_119_52 and k141_251_118)

2. L-asparagine transport via ABC system (ASNabc)
   L-Asparagine [extracellular space] + ATP [cytosol] + H2O [cytosol] → ADP [cytosol] + L-Asparagine [cytosol] + H+ [cytosol] + Phosphate [cytosol]
   Genes: k141_119_52 or k141_251_117 or k141_251_118 or k141_53_132

3. Glycine transport via ABC system (GLYabc)
   ATP [cytosol] + Glycine [extracellular space] + H2O [cytosol] → ADP [cytosol] + Glycine [cytosol] + H+ [cytosol] + Phosphate [cytosol]
   Genes: k141_119_52 or k141_251_117 or k141_251_118 or k141_53_132

4. L-lysine transport via ABC system (LYSabc), EC 3.6.3.21
   ATP [cytosol] + H2O [cytosol] + L-Lysine [extracellular space] → ADP [cytosol] + H+ [cytosol] + L-Lysine [cytosol] + Phosphate [cytosol]
   Genes: k141_119_52 or k141_251_117 or k141_251_118 or k141_53_132

5. NAabc
   ATP [cytosol] + H2O [cytosol] + Sodium [extracellular space] → ADP [cytosol] + H+ [cytosol] + Sodium [cytosol] + Phosphate [cytosol]
   Genes: k141_21_23

6. NO3abc
   ATP [cytosol] + H2O [cytosol] + Nitrate [extracellular space] → ADP [cytosol] + H+ [cytosol] + Nitrate [cytosol] + Phosphate [cytosol]
   Genes: k141_53_132 or k141_70_126

7. PHEabc
   ATP [cytosol] + H2O [cytosol] + L-Phenylalanine [extracellular space] → ADP [cytosol] + H+ [cytosol] + L-Phenylalanine [cytosol] + Phosphate [cytosol]
   Genes: k141_119_52 or k141_251_117 or k141_251_118 or k141_53_132

8. PPATabc
   ATP [cytosol] + H2O [cytosol] + Phosphonate [extracellular space] → ADP [cytosol] + H+ [cytosol] + Phosphate [cytosol] + Phosphonate [cytosol]
   Genes: k141_214_24 or k141_214_25

9. Raffinose transport via ABC system (import) (RAFFabc)
   ATP [cytosol] + H2O [cytosol] + Raffinose [extracellular space] → ADP [cytosol] + H+ [cytosol] + Phosphate [cytosol] + Raffinose [cytosol]
   Genes: k141_214_93 and k141_214_94 and k141_214_95

10. L-serine transport via ABC system (SERabc)
   ATP [cytosol] + H2O [cytosol] + L-Serine [extracellular space] → ADP [cytosol] + H+ [cytosol] + Phosphate [cytosol] + L-Serine [cytosol]
   Genes: k141_119_52 or k141_251_117 or k141_251_118 or k141_53_132

11. L-threonine transport via ABC system (THRabc)
   ATP [cytosol] + H2O [cytosol] + L-Threonine [extracellular space] → ADP [cytosol] + H+ [cytosol] + Phosphate [cytosol] + L-Threonine [cytosol]
   Genes: k141_119_52 or k141_251_117 or k141_251_118 or k141_53_132 or (k141_260_27 and k141_260_28 and k141_260_29 and k141_260_30)

12. TRPabc
   ATP [cytosol] + H2O [cytosol] + L-Tryptophan [extracellular space] → ADP [cytosol] + H+ [cytosol] + Phosphate [cytosol] + L-Tryptophan [cytosol]
   Genes: k141_119_52 or k141_251_117 or k141_251_118 or k141_53_132

13. TYRabc
   ATP [cytosol] + H2O [cytosol] + L-Tyrosine [extracellular space] → ADP [cytosol] + H+ [cytosol] + Phosphate [cytosol] + L-Tyrosine [cytosol]
   Genes: k141_119_52 or k141_251_117 or k141_251_118 or k141_53_132

Genes: k141_119_52, k141_251_117, k141_251_118, k141_53_132, k141_119_51, k141_119_50, k141_21_23, k141_70_126, k141_214_24, k141_214_25, k141_214_93, k141_214_94, k141_214_95, k141_260_27, k141_260_28, k141_260_29, k141_260_30